Path2Models BMID000000142093: Novobiocin biosynthesis
Organism: Escherichia coli O104:H4 (strain 2011C-3493)
2 reactions and 3 genes.
The model assigns no subsystems; reactions are grouped by the KEGG pathway of their KEGG reaction, so a group may be only a fragment of its pathway. Arrows are two-way because the pipeline did not curate directions.

1. L-tyrosine:2-oxoglutarate aminotransferase (MNXR32524_i), EC 2.6.1.1, 2.6.1.5, 2.6.1.57, 2.6.1.9
   2-oxoglutarate + L-tyrosine zwitterion ⇌ 3-(4-hydroxyphenyl)pyruvate + L-glutamate  (intracellular)
   Genes: O3K_09310 or O3K_23585

2. Prephenate:NAD+ oxidoreductase(decarboxylating) (MNXR4402_i), EC 1.3.1.12, 1.3.1.43, 1.3.1.52
   prephenate + NAD(+) ⇌ NADH(2-) + CO(2) + 3-(4-hydroxyphenyl)pyruvate  (intracellular)
   Genes: O3K_06430

Genes: O3K_09310, O3K_23585, O3K_06430